Path2Models BMID000000141519: Biosynthesis of vancomycin group antibiotics
Organism: Escherichia coli O103:H2 (strain 12009 / EHEC)
1 reaction and 4 genes.
The model assigns no subsystems; reactions are grouped by the KEGG pathway of their KEGG reaction, so a group may be only a fragment of its pathway. Arrows are two-way because the pipeline did not curate directions.

reaction | equation | compartment | EC | gene rule | PMID
dTDPglucose 4,6-hydro-lyase | H2O + dTDP-4-dehydro-6-deoxy-alpha-D-glucose <=> dTDP-alpha-D-glucose | intracellular | 4.2.1.46 | ECO103_2520 or ECO103_4376 or MetaCyc_GJA9_2601_MONOMER or MetaCyc_GJA9_4535_MONOMER | -

Genes: ECO103_2520, ECO103_4376, MetaCyc_GJA9_2601_MONOMER, MetaCyc_GJA9_4535_MONOMER